Inositol metabolism in Arabidopsis thaliana
Subsystem of Model Exported from COBRA Toolbox (sysbiolux/ISB705MetabolicNetworkModeling), a genome-scale metabolic model of Arabidopsis thaliana. It holds 3 reactions and 2 genes.

- 3-Oxopropanoate + CoA_c + NAD+ → Acetyl-CoA + CO2_c + H+_c + NADH in the unknownCompartment3. methylmalonate-semialdehyde dehydrogenase, putative (EC 1.2.1.18), no gene assigned.
- (2R)-2-Hydroxy-3-(phosphonooxy)-propanal_c ⇌ Glycerone phosphate_c in the unknownCompartment3. triosephosphate isomerase, chloroplast, putative (EC 5.3.1.1), encoded by TIM or TPI.
- (2R)-2-Hydroxy-3-(phosphonooxy)-propanal_p ⇌ Glycerone phosphate_p in the unknownCompartment6. triosephosphate isomerase, chloroplast, putative (EC 5.3.1.1), encoded by TIM or TPI.